Benzoxazinoid biosynthesis in Desulfobacca acetoxidans (strain ATCC 700848 / DSM 11109 / ASRB2)
Subsystem of Path2Models BMID000000140546, a genome-scale metabolic model of Desulfobacca acetoxidans (strain ATCC 700848 / DSM 11109 / ASRB2). It holds 1 reaction and 4 genes.
The model assigns no subsystems; reactions are grouped by the KEGG pathway of their KEGG reaction, so a group may be only a fragment of its pathway. Arrows are two-way because the pipeline did not curate directions.

1. (1S,2R)-1-C-(indol-3-yl)glycerol 3-phosphate D-glyceraldehyde-3-phosphate-lyase (MNXR5141_i), EC 4.1.2.8, 4.2.1.20
   indole + D-glyceraldehyde 3-phosphate <-> (1S,2R)-1-C-(indol-3-yl)glycerol 3-phosphate(2-)  (intracellular)
   Genes: Desac_2681 or MetaCyc_GHK9_750_MONOMER or MetaCyc_GHK9_2725_MONOMER or MetaCyc_GHK9_2726_MONOMER
   KEGG R02340

Genes: Desac_2681, MetaCyc_GHK9_750_MONOMER, MetaCyc_GHK9_2725_MONOMER, MetaCyc_GHK9_2726_MONOMER